ATP-driven transport in an organism or community that the file does not name
Subsystem of P3_A12 (Mvgnu/glyclact), a genome-scale metabolic model of an organism or community that the file does not name. It holds 11 reactions and 9 genes.
The model file names no subsystems; reactions are grouped by the subsystem or pathway that their identifiers have in BiGG, VMH, KEGG or MetaCyc, so a group may be only a fragment of its pathway.

1. L-arginine transport via ABC system (ARGabc), EC 3.6.3.21
   L-Arginine [extracellular space] + ATP [cytosol] + H2O [cytosol] → ADP [cytosol] + L-Arginine [cytosol] + H+ [cytosol] + Phosphate [cytosol]
   Genes: GMKJHAEL_00543 or GMKJHAEL_01631 or (GMKJHAEL_00971 and GMKJHAEL_00972 and GMKJHAEL_01869)

2. L-asparagine transport via ABC system (ASNabc)
   L-Asparagine [extracellular space] + ATP [cytosol] + H2O [cytosol] → ADP [cytosol] + L-Asparagine [cytosol] + H+ [cytosol] + Phosphate [cytosol]
   Genes: GMKJHAEL_00543 or GMKJHAEL_01631

3. Glycine transport via ABC system (GLYabc)
   ATP [cytosol] + Glycine [extracellular space] + H2O [cytosol] → ADP [cytosol] + Glycine [cytosol] + H+ [cytosol] + Phosphate [cytosol]
   Genes: GMKJHAEL_00543 or GMKJHAEL_01631

4. L-lysine transport via ABC system (LYSabc), EC 3.6.3.21
   ATP [cytosol] + H2O [cytosol] + L-Lysine [extracellular space] → ADP [cytosol] + H+ [cytosol] + L-Lysine [cytosol] + Phosphate [cytosol]
   Genes: GMKJHAEL_00543 or GMKJHAEL_01631

5. NAabc
   ATP [cytosol] + H2O [cytosol] + Sodium [extracellular space] → ADP [cytosol] + H+ [cytosol] + Sodium [cytosol] + Phosphate [cytosol]
   Genes: GMKJHAEL_00382 or GMKJHAEL_01879

6. NO3abc
   ATP [cytosol] + H2O [cytosol] + Nitrate [extracellular space] → ADP [cytosol] + H+ [cytosol] + Nitrate [cytosol] + Phosphate [cytosol]
   Genes: GMKJHAEL_00867

7. PHEabc
   ATP [cytosol] + H2O [cytosol] + L-Phenylalanine [extracellular space] → ADP [cytosol] + H+ [cytosol] + L-Phenylalanine [cytosol] + Phosphate [cytosol]
   Genes: GMKJHAEL_00543 or GMKJHAEL_01631

8. L-serine transport via ABC system (SERabc)
   ATP [cytosol] + H2O [cytosol] + L-Serine [extracellular space] → ADP [cytosol] + H+ [cytosol] + Phosphate [cytosol] + L-Serine [cytosol]
   Genes: GMKJHAEL_00543 or GMKJHAEL_01631

9. L-threonine transport via ABC system (THRabc)
   ATP [cytosol] + H2O [cytosol] + L-Threonine [extracellular space] → ADP [cytosol] + H+ [cytosol] + Phosphate [cytosol] + L-Threonine [cytosol]
   Genes: GMKJHAEL_00497 or GMKJHAEL_00543 or GMKJHAEL_01631

10. TRPabc
   ATP [cytosol] + H2O [cytosol] + L-Tryptophan [extracellular space] → ADP [cytosol] + H+ [cytosol] + Phosphate [cytosol] + L-Tryptophan [cytosol]
   Genes: GMKJHAEL_00543 or GMKJHAEL_01631

11. TYRabc
   ATP [cytosol] + H2O [cytosol] + L-Tyrosine [extracellular space] → ADP [cytosol] + H+ [cytosol] + Phosphate [cytosol] + L-Tyrosine [cytosol]
   Genes: GMKJHAEL_00543 or GMKJHAEL_01631

Genes: GMKJHAEL_00543, GMKJHAEL_01631, GMKJHAEL_00971, GMKJHAEL_00972, GMKJHAEL_01869, GMKJHAEL_00382, GMKJHAEL_01879, GMKJHAEL_00867, GMKJHAEL_00497